1236608.7 (emmamglass/Bacterial_Pathogens_GENRE_Database): Starch and sucrose metabolism
Organism: Moraxella catarrhalis BBH18
7 reactions and 6 genes.
The model file names no subsystems; reactions are grouped by the subsystem or pathway that their identifiers have in BiGG, VMH, KEGG or MetaCyc, so a group may be only a fragment of its pathway.
Gene identifiers with a prefix, such as orz:FNH13_02985, appear to be sequence matches in KEGG and can belong to other species.

1. UDP-glucose:glycogen 4-alpha-D-glucosyltransferase, EC 2.4.1.11, 2.4.1.12, 2.4.1.168
   UDP -> UDP-glucose  (cytosol)
   Genes: orz:FNH13_02985

2. Maltose-6'-phosphate 6-phosphoglucohydrolase, EC 3.2.1.122
   maltose-6-phosphate + H2O <-> ALPHA-D-GLUCOSE + 6-O-phosphonato-alpha-D-glucopyranose  (cytosol)
   Genes: elp:P12B_c3817

3. Alpha,Alpha-Trehalose-6-Phosphate Phosphoglucohydrolase, EC 3.2.1.122
   Trehalose 6-phosphate + H2O <-> ALPHA-D-GLUCOSE + 6-O-phosphonato-alpha-D-glucopyranose  (cytosol)
   Genes: elp:P12B_c3817

4. D-xylose xylohydrolase, EC 3.2.1.37
   H2O -> beta-D-Xylose  (cytosol)
   Genes: hol:HORIV_58920

5. Hexokinase, EC 2.7.1.1, 2.7.1.4
   FRUCTOSE + ATP <-> ADP + H+ + 6-O-phosphonato-beta-D-fructofuranose  (cytosol)
   Genes: bme:BMEI1779

6. Sucrose-Phosphatase, EC 3.1.3.24
   6-Phosphosucrose + H2O -> Sucrose + Phosphate  (cytosol)
   Genes: nwr:E3U44_09995

7. UDP glucuronic epimerase, EC 5.1.3.6
   UDPglucuronate <-> UDPgalacturonate  (cytosol)
   Genes: deo:CAY53_10930

Genes: orz:FNH13_02985, elp:P12B_c3817, hol:HORIV_58920, bme:BMEI1779, nwr:E3U44_09995, deo:CAY53_10930